One subsystem of Path2Models BMID000000142218, a genome-scale metabolic model of Streptococcus pneumoniae SPN994038: 11 reactions and 8 genes.
The model assigns no subsystems; reactions are grouped by the KEGG pathway of their KEGG reaction, so a group may be only a fragment of its pathway. Arrows are two-way because the pipeline did not curate directions.

1. acetyl-CoA:acetoacetyl-CoA C-acetyltransferase (thioester-hydrolysing, carboxymethyl-forming), EC 2.3.3.10, 4.1.3.5
   H(+) + CoA + (3S)-3-hydroxy-3-methylglutaryl-CoA(5-) <=> acetoacetyl-CoA(4-) + H2O + acetyl-CoA(4-)  (intracellular)
   Genes: SPN994038_15050

2. L-Isoleucine:oxygen oxidoreductase (deaminating), EC 1.4.3.2
   H2O + L-isoleucine zwitterion + dioxygen <=> NH4(+) + hydrogen peroxide + (S)-3-methyl-2-oxovalerate  (intracellular)
   Genes: SPN994038_07560 or SPN994038_09450

3. L-Isoleucine:2-oxoglutarate aminotransferase, EC 2.6.1.42, 2.6.1.67
   2-oxoglutarate + L-isoleucine zwitterion <=> (S)-3-methyl-2-oxovalerate + L-glutamate  (intracellular)
   Genes: SPN994038_07560 or SPN994038_09450

4. R07603, EC 1.2.4.4
   2 H(+) + (S)-3-methyl-2-oxovalerate + Thiamine diphosphate <=> CO(2) + 2-Methyl-1-hydroxybutyl-TPP  (intracellular)
   Genes: SPN994038_10340

5. R07604, EC 1.2.4.4
   H(+) + [Dihydrolipoyllysine-residue (2-methylpropanoyl)transferase] S-(2-methylbutanoyl)dihydrolipoyllysine + Thiamine diphosphate <=> 2-Methyl-1-hydroxybutyl-TPP + Enzyme N6-(lipoyl)lysine  (intracellular)
   Genes: SPN994038_10340

6. enzyme N6-(dihydrolipoyl)lysine:NAD+ oxidoreductase, EC 1.8.1.4
   H(+) + NADH(2-) + Enzyme N6-(lipoyl)lysine <=> dihydrolipoylprotein + NAD(+)  (intracellular)
   Genes: SPN994038_10340 or SPN994038_10350 or SPN994038_10360 or SPN994038_10370

7. (S)-2-methylbutanoyl-CoA:enzyme N6-(dihydrolipoyl)lysine S-(2-methylbutanoyl)transferase, EC 2.3.1.168
   dihydrolipoylprotein + 2-methylbutanoyl-CoA <=> CoA + [Dihydrolipoyllysine-residue (2-methylpropanoyl)transferase] S-(2-methylbutanoyl)dihydrolipoyllysine  (intracellular)
   Genes: SPN994038_10340

8. L-leucine:NAD+ oxidoreductase (deaminating), EC 1.4.1.9
   H(+) + NADH(2-) + NH4(+) + 4-methyl-2-oxopentanoate <=> L-leucine zwitterion + H2O + NAD(+)  (intracellular)
   Genes: SPN994038_07560 or SPN994038_09450

9. L-Leucine:2-oxoglutarate aminotransferase, EC 2.6.1.42, 2.6.1.6, 2.6.1.67
   4-methyl-2-oxopentanoate + L-glutamate <=> L-leucine zwitterion + 2-oxoglutarate  (intracellular)
   Genes: SPN994038_07560 or SPN994038_09450

10. L-Valine:2-oxoglutarate aminotransferase, EC 2.6.1.42, 2.6.1.6
   3-methyl-2-oxobutanoate + L-glutamate <=> L-valine zwitterion + 2-oxoglutarate  (intracellular)
   Genes: SPN994038_07560 or SPN994038_09450 or SPN994038_17460

11. L-Valine:NAD+ oxidoreductase(deaminating), EC 1.4.1.23, 1.4.1.9
   H(+) + NADH(2-) + NH4(+) + 3-methyl-2-oxobutanoate <=> L-valine zwitterion + H2O + NAD(+)  (intracellular)
   Genes: SPN994038_07560 or SPN994038_09450 or SPN994038_17460

Subsystem: Valine, leucine and isoleucine degradation